# Glycerophospholipid metabolism - Sporosarcina sp. ANT_H38
KEGG pathway spoh00564
Organism: Sporosarcina sp. ANT_H38 (Prokaryotes > Bacteria > Bacilli > Sporosarcina)
Genes are placed on KEGG's reference pathway by orthology. The organism may not use every step.
Only part of this genome's gene assignments is listed here.
Class: Metabolism > Lipid metabolism

## Phosphatidylethanolamine (PE) biosynthesis, PA => PS => PE (module M00093, complete in this genome)
Step 1: Phosphatidate => CDP-diacylglycerol. CTP + Phosphatidate <=> Diphosphate + CDP-diacylglycerol (R01799, EC 2.7.7.41). Catalysed by phosphatidate cytidylyltransferase: GGGNBK_08000.
Step 2: CDP-diacylglycerol => Phosphatidylserine. CDP-diacylglycerol + L-Serine <=> CMP + Phosphatidylserine (R01800, EC 2.7.8.8). Catalysed by CDP-diacylglycerol---serine O-phosphatidyltransferase: pssA (GGGNBK_17260).
Step 3: Phosphatidylserine => Phosphatidylethanolamine. Phosphatidylserine <=> Phosphatidylethanolamine + CO2 (R02055, EC 4.1.1.65). Catalysed by phosphatidylserine decarboxylase: asd (GGGNBK_17265).

## Further reactions
- 1,2-Diacyl-sn-glycerol => Phosphatidate. ATP + 1,2-Diacyl-sn-glycerol <=> ADP + Phosphatidate (R02240, EC 2.7.1.107). Catalysed by diacylglycerol kinase (ATP): lCB5 (GGGNBK_20795).
- sn-Glycero-3-phosphocholine => sn-Glycerol 3-phosphate + Choline. sn-Glycero-3-phosphocholine + H2O <=> Choline + sn-Glycerol 3-phosphate (R01030, EC 3.1.4.46). Catalysed by glycerophosphoryl diester phosphodiesterase: ugpQ (GGGNBK_05840), ugpQ (GGGNBK_07205).
- sn-Glycerol 3-phosphate <=> Glycerone phosphate. sn-Glycerol 3-phosphate + NAD+ <=> Glycerone phosphate + NADH + H+ (R00842, EC 1.1.1.94). Catalysed by glycerol-3-phosphate dehydrogenase (NAD(P)+): gpsA (GGGNBK_09895).
- sn-Glycerol 1-phosphate => Heptaprenylglyceryl phosphate. sn-Glycerol 1-phosphate + all-trans-Heptaprenyl diphosphate <=> Heptaprenylglyceryl phosphate + Diphosphate (R12699, EC 2.5.1.-). Catalysed by heptaprenylglyceryl phosphate synthase: pcrB (GGGNBK_20835).
- Heptaprenylglycerol => Diacetylheptaprenylglycerol. Heptaprenylglycerol + 2 Acetyl-CoA <=> Diacetylheptaprenylglycerol + 2 CoA (R12701, EC 2.3.1.-). Catalysed by heptaprenylglycerol acetyltransferase: wbbJ (GGGNBK_19905).
- sn-Glycerol 3-phosphate <=> Glycerone phosphate. sn-Glycerol 3-phosphate + NADP+ <=> Glycerone phosphate + NADPH + H+ (R00844, EC 1.1.1.94). Catalysed by glycerol-3-phosphate dehydrogenase (NAD(P)+): gpsA.
- sn-Glycerol 3-phosphate <=> Glycerone phosphate. sn-Glycerol 3-phosphate + FAD <=> Glycerone phosphate + FADH2 (R00848, EC 1.1.5.3). Catalysed by glycerol-3-phosphate dehydrogenase: glpA (GGGNBK_09205).
- sn-Glycerol 3-phosphate => 1-Acyl-sn-glycerol 3-phosphate. Acyl phosphate + sn-Glycerol 3-phosphate <=> 1-Acyl-sn-glycerol 3-phosphate + Orthophosphate (R12241, EC 2.3.1.275). Catalysed by acyl phosphate:glycerol-3-phosphate acyltransferase: plsY (GGGNBK_02750), plsY (GGGNBK_05040), plsY (GGGNBK_12355).
- sn-Glycero-3-phosphoethanolamine => Ethanolamine + sn-Glycerol 3-phosphate. sn-Glycero-3-phosphoethanolamine + H2O <=> Ethanolamine + sn-Glycerol 3-phosphate (R01470, EC 3.1.4.46). Catalysed by glycerophosphoryl diester phosphodiesterase: ugpQ.
- CDP-diacylglycerol => Phosphatidylglycerophosphate. CDP-diacylglycerol + sn-Glycerol 3-phosphate <=> CMP + Phosphatidylglycerophosphate (R01801, EC 2.7.8.5). Catalysed by CDP-diacylglycerol---glycerol-3-phosphate 3-phosphatidyltransferase: pgsA (GGGNBK_08170).
- Phosphatidylglycerophosphate => Phosphatidylglycerol. Phosphatidylglycerophosphate + H2O <=> Phosphatidylglycerol + Orthophosphate (R02029, EC 3.1.3.27). Catalysed by phosphatidylglycerophosphatase: yqeG (GGGNBK_14325).
- Phosphatidylglycerol => Cardiolipin. 2 Phosphatidylglycerol <=> Cardiolipin + Glycerol (R07390, EC 2.7.8.-). Catalysed by cardiolipin synthase A/B: cls (GGGNBK_21940).

## Other genes on the map
- pldB (GGGNBK_17735): lysophospholipase [K01048; EC 3.1.1.5]

## Modules complete in this genome
- Phosphatidylethanolamine (PE) biosynthesis, PA => PS => PE (M00093)
